A KEGG organism pathway
Organism: Streptococcus agalactiae NGBS572 (Prokaryotes > Bacteria > Bacilli > Streptococcus)
Derived from the reference map by orthology, which does not show that the pathway is active here.

## Reactions
Pyruvate => (S)-2-Acetolactate. (S)-2-Acetolactate + CO2 <=> 2 Pyruvate (R00226, EC 2.2.1.6). Catalysed by acetolactate synthase I/II/III large subunit: EN73_06140.
(S)-2-Acetolactate => (R)-Acetoin. (S)-2-Acetolactate <=> (R)-Acetoin + CO2 (R02948, EC 4.1.1.5). Catalysed by acetolactate decarboxylase: EN73_06135.

## Compounds on the reference map, across all species
Pyruvate; Acetyl-CoA; L-Glutamate; 2-Oxoglutarate; Acetate; Glyoxylate; Propanoyl-CoA; 2-Oxobutanoate; cis-Aconitate; Itaconate; Itaconyl-CoA; 4-Methylene-L-glutamate; (R)-Acetoin; (3S)-Citramalyl-CoA; 4-Methylene-L-glutamine; Mesaconate; 2-Methylmaleate; trans-Aconitate; (R)-2-Methylmalate; (S)-2-Methylmalate; 2-Hydroxyglutarate; Propanoyl phosphate; L-threo-3-Methylaspartate; (S)-2-Acetolactate; L-erythro-3-Methylmalyl-CoA; 2-Methylfumaryl-CoA; L-threo-3-Methylmalate; Methyloxaloacetate; D-threo-3-Methylmalate; D-erythro-3-Methylmalate; Parapyruvate; 4-Hydroxy-4-methylglutamate; 4-Methylene-2-oxoglutarate; 4-Methyl-L-glutamate; 2-Hydroxyparaconate

The pathway described above: C5-Branched dibasic acid metabolism - Streptococcus agalactiae NGBS572
KEGG pathway sagg00660
Class: Metabolism > Carbohydrate metabolism

## Related pathways
Glycolysis / Gluconeogenesis; Citrate cycle (TCA cycle); Alanine, aspartate and glutamate metabolism; Valine, leucine and isoleucine biosynthesis; Pyruvate metabolism; Propanoate metabolism; Nicotinate and nicotinamide metabolism
